One subsystem of Escherichia coli str. K-12 substr. MG1655 merged with RP_model_1_1 (brsynth/rptools), a genome-scale metabolic model of Escherichia coli K-12: 11 reactions and 12 genes.
The model file names no subsystems; reactions are grouped by the subsystem or pathway that their identifiers have in BiGG, VMH, KEGG or MetaCyc, so a group may be only a fragment of its pathway.

1. R65B6F499, EC 1.5.1.12
   1-pyrroline-5-carboxylate + 2 H2O + NAD(+) -> H(+) + NADH + L-glutamate  (cytoplasm)
   Genes: PUTA_ECOLI

2. R99B31807, EC 4.1.1.19
   H(+) + L-arginine -> CO2 + agmatine  (cytoplasm)
   Genes: ADIA_ECOLI

3. R4938DB0B, EC 3.5.3.11
   H2O + agmatine -> urea + putrescine  (cytoplasm)
   Genes: SPEB_ECOLI

4. RCAF4B249, EC 2.6.1.29, 2.6.1.82
   putrescine + 2-oxoglutarate -> 4-aminobutanal + L-glutamate  (cytoplasm)
   Genes: PAT_ECOLI

5. RA760988D, EC 4.1.1.17
   H(+) + L-ornithine -> putrescine + CO2  (cytoplasm)
   Genes: DCOR_ECOLI or DCOS_ECOLI

6. RBD7AEB7B, EC 4.1.1.19
   H(+) + L-arginine -> CO2 + agmatine  (periplasmic space)
   Genes: SPEA_ECOLI

7. RDD32633E, EC 2.3.1.109
   L-arginine + succinyl-CoA -> H(+) + CoA + N(2)-(3-carboxylatopropionyl)-L-arginine(1-)  (cytoplasm)
   Genes: ASTA_ECOLI

8. R1D836B93, EC 3.5.3.23
   2 H(+) + N(2)-(3-carboxylatopropionyl)-L-arginine(1-) + 2 H2O -> N(2)-succinyl-L-ornithinate(1-) + CO2 + 2 NH4(+)  (cytoplasm)
   Genes: ASTB_ECOLI

9. RB84E9B93, EC 2.6.1.81
   N(2)-succinyl-L-ornithinate(1-) + 2-oxoglutarate -> N-succinyl-L-glutamic 5-semialdehyde(2-) + L-glutamate  (cytoplasm)
   Genes: ASTC_ECOLI

10. REA71AEC6, EC 1.2.1.71
   N-succinyl-L-glutamic 5-semialdehyde(2-) + H2O + NAD(+) -> 2 H(+) + NADH + N-(3-carboxylatopropanoyl)-L-glutamate(3-)  (cytoplasm)
   Genes: ASTD_ECOLI

11. R6DF305B9, EC 3.5.1.96
   N-(3-carboxylatopropanoyl)-L-glutamate(3-) + H2O -> succinate + L-glutamate  (cytoplasm)
   Genes: ASTE_ECOLI

Genes: ASTB_ECOLI, SPEB_ECOLI, PUTA_ECOLI, ASTE_ECOLI, ADIA_ECOLI, DCOR_ECOLI, DCOS_ECOLI, ASTC_ECOLI, SPEA_ECOLI, PAT_ECOLI, ASTA_ECOLI, ASTD_ECOLI

Subsystem: seed:Arginine and Ornithine Degradation/Arginine to Ornithine